One subsystem of Path2Models BMID000000141654, a genome-scale metabolic model of Bacteroides helcogenes (strain ATCC 35417 / DSM 20613 / JCM 6297 / P 36-108): 3 reactions and 5 genes.
The model assigns no subsystems; reactions are grouped by the KEGG pathway of their KEGG reaction, so a group may be only a fragment of its pathway. Arrows are two-way because the pipeline did not curate directions.

reaction | equation | compartment | EC | gene rule | PMID
Palmitate:CoA ligase (AMP-forming) | diphosphate(3-) + AMP + palmitoyl-CoA <=> palmitate + CoA + ATP | intracellular | 6.2.1.12, 6.2.1.3 | Bache_0016 or Bache_0451 or Bache_2173 or Bache_2729 | -
(S)-3-Hydroxybutanoyl-CoA hydro-lyase | H2O + crotonoyl-CoA(4-) <=> (S)-3-hydroxybutanoyl-CoA(4-) | intracellular | 4.2.1.-, 4.2.1.116, 4.2.1.17, 4.2.1.55 | MetaCyc_GHID_3040_MONOMER | -
(S)-Hydroxydecanoyl-CoA hydro-lyase | H2O + trans-dec-2-enoyl-CoA <=> (S)-3-hydroxydecanoyl-CoA | intracellular | 4.2.1.17, 4.2.1.74 | MetaCyc_GHID_3040_MONOMER | -

Subsystem: Fatty acid degradation